Aromatic Compounds Degradation, B Ketoadipate pathway in Pseudomonas aeruginosa
Subsystem of Pseudomonas aeruginosa NCGM2 S1 (Bhagyasri20/ScRNA_seq), a genome-scale metabolic model of Pseudomonas aeruginosa. It holds 4 reactions and 6 genes.
The model file names no subsystems; reactions are grouped by the subsystem or pathway that their identifiers have in BiGG, VMH, KEGG or MetaCyc, so a group may be only a fragment of its pathway.

reaction | equation | compartment | EC | gene rule | PMID
OXOAEL: 3-oxoadipate enol-lactone hydrolase | 5-Oxo-4,5-dihydrofuran-2-acetate + H2O -> 3-Oxoadipate + H+ | cytosol | 3.1.1.24 | 1089456.5.peg.4329 or 1089456.5.peg.240 or 1089456.5.peg.5694 | -
BZDIOLDH: 1,2-dihydrodihydroxybenzoate dehydrogenase | Cis-1,2-dihydroxycyclohexa-3,5-diene-1-carboxylate + NAD+ -> Pyrocatechol + CO2 + H+ + NADH | cytosol | 1.3.1.25 | 1089456.5.peg.3510 | -
CATDOX: Catechol 1,2-dioxygenase; | Pyrocatechol + O2 -> Cis,cis-muconate + H+ | cytosol | 1.13.11.1 | 1089456.5.peg.3500 | -
MUCCYCI: Muconate cycloisomerase | Cis,cis-muconate + H+ <-> Muconolactone | cytosol | 5.5.1.1 | 1089456.5.peg.3502 | -

Genes: 1089456.5.peg.3502, 1089456.5.peg.4329, 1089456.5.peg.240, 1089456.5.peg.5694, 1089456.5.peg.3510, 1089456.5.peg.3500